output_orthofinder_from_ec042 (PaulineGHG/aucomana): glyoxylate cycle
Organism: an organism or community that the file does not name
6 reactions and 9 genes.

reaction | equation | compartment | EC | gene rule | PMID
aconitate hydratase 1 (citrate hydro-lyase 1) | citrate <-> cis-aconitate + H2O | cytosol | - | (EcHS_A0825) or (EcHS_A1387) or (EcHS_A0122) | -
cis-aconitate hydratase | cis-aconitate + H2O <-> D-threo-isocitrate | cytosol | - | (EcHS_A0825) or (EcHS_A1387) or (EcHS_A0122) | -
isocitrate lyase | D-threo-isocitrate <-> succinate + glyoxylate | cytosol | - | EcHS_A4249 | -
malate synthase A | glyoxylate + acetyl-CoA + H2O -> H+ + (S)-malate + CoA | cytosol | - | (EcHS_A4248) or (EcHS_A3148) | -
NAD-dependent malic enzyme | (S)-malate + NAD+ <-> oxaloacetate + NADH + H+ | cytosol | - | (EcHS_A3425) or (EcHS_A1564) | -
citrate synthase | acetyl-CoA + H2O + oxaloacetate -> citrate + CoA + H+ | cytosol | - | EcHS_A0768 | -